# Cardiolipin Biosynthesis CL(i-12:0/15:0/20:0/i-22:0) (SMP0311557)

Organism: Mus musculus
Category: Metabolite Pathway / Metabolic

## Description
Cardiolipin (CL) is an important component of the inner mitochondrial membrane where it constitutes about 20% of the total lipid composition. It is essential for the optimal function of numerous enzymes that are involved in mitochondrial energy metabolism (Wikipedia). Cardiolipin biosynthesis occurs mainly in the mitochondria, but there also exists an alternative synthesis route for CDP-diacylglycerol that takes place in the endoplasmic reticulum. This second route may supplement this pathway. All membrane-localized enzymes are coloured dark green in the image. First, dihydroxyacetone phosphate (or glycerone phosphate) from glycolysis is used by the cytosolic enzyme glycerol-3-phosphate dehydrogenase [NAD(+)] to synthesize sn-glycerol 3-phosphate. Second, the mitochondrial outer membrane enzyme glycerol-3-phosphate acyltransferase esterifies an acyl-group to the sn-1 position of sn-glycerol 3-phosphate to form 1-acyl-sn-glycerol 3-phosphate (lysophosphatidic acid or LPA). Third, the enzyme 1-acyl-sn-glycerol-3-phosphate acyltransferase converts LPA into phosphatidic acid (PA or 1,2-diacyl-sn-glycerol 3-phosphate) by esterifying an acyl-group to the sn-2 position of the glycerol backbone. PA is then transferred to the inner mitochondrial membrane to continue cardiolipin synthesis. Fourth, magnesium-dependent phosphatidate cytidylyltransferase catalyzes the conversion of PA into CDP-diacylglycerol. Fifth, CDP-diacylglycerol--glycerol-3-phosphate 3-phosphatidyltransferase synthesizes phosphatidylglycerophosphate (PGP). Sixth, phosphatidylglycerophosphatase and protein-tyrosine phosphatase dephosphorylates PGP to form phosphatidylglycerol (PG). Last, cardiolipin synthase catalyzes the synthesis of cardiolipin by transferring a phosphatidyl group from a second CDP-diacylglycerol to PG. It requires a divalent metal cation cofactor.

## Reactions among these elements
1. Dihydroxyacetone phosphate + NADH => Glycerol 3-phosphate + NAD; catalysed by Glycerol-3-phosphate dehydrogenase [NAD(+)], cytoplasmic (Gpd1)
2. Isododecanoyl-CoA + Glycerol 3-phosphate => Coenzyme A + LysoPA(i-12:0/0:0); catalysed by Glycerol-3-phosphate acyltransferase

## Proteins
Glycerol-3-phosphate dehydrogenase [NAD(+)], cytoplasmic (Gpd1, P13707); Glycerol-3-phosphate dehydrogenase [NAD(+)], cytoplasmic (Gpd1, Q5DTS5); 1-Acyl-sn-glycerol-3-phosphate acyltransferase epsilon (Agpat5, Q9D1E8); 1-acyl-sn-glycerol-3-phosphate acyltransferase epsilon (Agpat5, Q8CGN6); Phosphatidate cytidylyltransferase 2 (Cds2, Q99L43); Phosphatidate cytidylyltransferase 2 (Cds2, Q6NSU1); CDP-diacylglycerol--glycerol-3-phosphate 3-phosphatidyltransferase, mitochondrial (Pgs1, Q8BHF7); CDP-diacylglycerol--glycerol-3-phosphate 3-phosphatidyltransferase, mitochondrial (Pgs1, Q8R4R7); Phosphatidylglycerophosphatase and protein-tyrosine phosphatase 1 (Ptpmt1, Q66GT5); Phosphatidylglycerophosphatase and protein-tyrosine phosphatase 1 (Ptpmt1, Q9D622); Glycerol-3-phosphate acyltransferase; Cardiolipin synthase

## Genes in the diagram
Gpam, Crls1

## Metabolites
Coenzyme A; Cytidine monophosphate; Cytidine triphosphate; Dihydroxyacetone phosphate; Glycerol 3-phosphate; Hydrogen Ion; Isododecanoyl-CoA; LysoPA(i-12:0/0:0); NAD; NADH; Pentadecanoyl-CoA; PG(16:0/16:0); Phosphate; Pyrophosphate; Water

## References
PMID 3027100, PMID 3755721, PMID 3015943, PMID 1721057, PMID 16682971, PMID 16141072